One subsystem of SRR9220127.asm1 (Gibbons-Lab/2021_microbiome_course_data), a genome-scale metabolic model of an organism or community that the file does not name: 13 reactions and 18 genes.
The model file names no subsystems; reactions are grouped by the subsystem or pathway that their identifiers have in BiGG, VMH, KEGG or MetaCyc, so a group may be only a fragment of its pathway.

1. L-arginine transport via ABC system, EC 3.6.3.21
   L-Arginine [extracellular space] + ATP [cytosol] + H2O [cytosol] -> ADP [cytosol] + L-Arginine [cytosol] + H+ [cytosol] + Phosphate [cytosol]
   Genes: k141_111_14 or k141_111_15 or k141_37_5 or k141_479_172 or (k141_479_171 and k141_479_172) or (k141_111_15 and k141_479_170 and k141_479_172)

2. L-asparagine transport via ABC system
   L-Asparagine [extracellular space] + ATP [cytosol] + H2O [cytosol] -> ADP [cytosol] + L-Asparagine [cytosol] + H+ [cytosol] + Phosphate [cytosol]
   Genes: k141_111_14 or k141_111_15 or k141_37_5 or k141_479_172

3. Glycine transport via ABC system
   ATP [cytosol] + Glycine [extracellular space] + H2O [cytosol] -> ADP [cytosol] + Glycine [cytosol] + H+ [cytosol] + Phosphate [cytosol]
   Genes: k141_111_14 or k141_111_15 or k141_37_5 or k141_479_172

4. L-lysine transport via ABC system, EC 3.6.3.21
   ATP [cytosol] + H2O [cytosol] + L-Lysine [extracellular space] -> ADP [cytosol] + H+ [cytosol] + L-Lysine [cytosol] + Phosphate [cytosol]
   Genes: k141_111_14 or k141_111_15 or k141_37_5 or k141_479_172

5. NAabc
   ATP [cytosol] + H2O [cytosol] + Sodium [extracellular space] -> ADP [cytosol] + H+ [cytosol] + Sodium [cytosol] + Phosphate [cytosol]
   Genes: k141_479_188

6. NO3abc
   ATP [cytosol] + H2O [cytosol] + Nitrate [extracellular space] -> ADP [cytosol] + H+ [cytosol] + Nitrate [cytosol] + Phosphate [cytosol]
   Genes: k141_104_85 or k141_472_118

7. PHEabc
   ATP [cytosol] + H2O [cytosol] + L-Phenylalanine [extracellular space] -> ADP [cytosol] + H+ [cytosol] + L-Phenylalanine [cytosol] + Phosphate [cytosol]
   Genes: k141_111_14 or k141_111_15 or k141_37_5 or k141_479_172

8. PPATabc
   ATP [cytosol] + H2O [cytosol] + Phosphonate [extracellular space] -> ADP [cytosol] + H+ [cytosol] + Phosphate [cytosol] + Phosphonate [cytosol]
   Genes: k141_509_45 or k141_509_46

9. Raffinose transport via ABC system (import)
   ATP [cytosol] + H2O [cytosol] + Raffinose [extracellular space] -> ADP [cytosol] + H+ [cytosol] + Phosphate [cytosol] + Raffinose [cytosol]
   Genes: k141_509_104 and k141_509_105 and k141_509_106

10. L-serine transport via ABC system
   ATP [cytosol] + H2O [cytosol] + L-Serine [extracellular space] -> ADP [cytosol] + H+ [cytosol] + Phosphate [cytosol] + L-Serine [cytosol]
   Genes: k141_111_14 or k141_111_15 or k141_37_5 or k141_479_172

11. L-threonine transport via ABC system
   ATP [cytosol] + H2O [cytosol] + L-Threonine [extracellular space] -> ADP [cytosol] + H+ [cytosol] + Phosphate [cytosol] + L-Threonine [cytosol]
   Genes: k141_111_14 or k141_111_15 or k141_37_5 or k141_479_172 or (k141_264_26 and k141_264_27 and k141_264_28 and k141_264_29)

12. TRPabc
   ATP [cytosol] + H2O [cytosol] + L-Tryptophan [extracellular space] -> ADP [cytosol] + H+ [cytosol] + Phosphate [cytosol] + L-Tryptophan [cytosol]
   Genes: k141_111_14 or k141_111_15 or k141_37_5 or k141_479_172

13. TYRabc
   ATP [cytosol] + H2O [cytosol] + L-Tyrosine [extracellular space] -> ADP [cytosol] + H+ [cytosol] + Phosphate [cytosol] + L-Tyrosine [cytosol]
   Genes: k141_111_14 or k141_111_15 or k141_37_5 or k141_479_172

Genes: k141_111_14, k141_111_15, k141_37_5, k141_479_172, k141_479_171, k141_479_170, k141_479_188, k141_104_85, k141_472_118, k141_509_45, k141_509_46, k141_509_104, k141_509_105, k141_509_106, k141_264_26, k141_264_27, k141_264_28, k141_264_29

Subsystem: ATP-driven transport